AGORA2 Staphylococcus aureus subsp aureus WBG10049: Unassigned
Organism: Staphylococcus aureus subsp aureus WBG10049
5 reactions and 4 genes.

1. Propanoate:CoA ligase (AMP-forming) irreversible (r0318i)
   ATP + H+ + Propionate => Propinol adenylate + Diphosphate  (cytosol)
   Genes: SAXG_RS12590

2. Propinol Adenylate:Coa Ligase (AMP-Forming) Ec:6.2.1.17 Ec:6.2.1.1 (r0220)
   Propinol adenylate + CoA <=> AMP + H+ + Propanoyl-CoA  (cytosol)
   Genes: SAXG_RS12590

3. ATP:(R)-Glycerate 3-Phosphotransferase Ec:2.7.1.31 (r0339)
   ATP + D-glycerate => 3-Phospho-D-glycerate + ADP + H+  (cytosol)
   Genes: SAXG_RS15855 or SAXG_RS07830

4. Isocitrate:NADP+ Oxidoreductase (Decarboxylating) Ec:1.1.1.42 (r0422)
   Isocitrate + NADP+ <=> oxalatosuccinate(3-) + H+ + NADPH  (cytosol)
   Genes: SAXG_RS12400

5. Oxalosuccinate:NADP+ Oxidoreductase (Decarboxylating) Ec:1.1.1.42 (r0082)
   oxalatosuccinate(3-) + H+ => 2-Oxoglutarate + CO2  (cytosol)
   Genes: SAXG_RS12400